AGORA2 Rhizobium leguminosarum bv viciae WSM1481: Citric acid cycle
Organism: Rhizobium leguminosarum bv viciae WSM1481
21 reactions and 21 genes.

reaction | equation | compartment | EC | gene rule | PMID
succinate dehyrdogenase | FADH2 + Ubiquinone-8 <-> FAD + Ubiquinol-8 | cytosol | 1.3.99.1 | (RLEG19_RS0112275 and (RLEG19_RS0123910 or RLEG19_RS0112280)) or RLEG19_RS0112290 or (RLEG19_RS0112285 or RLEG19_RS0130160) | -
3-Carboxy-1-hydroxypropyl-ThPP:lipoamide | 3-Carboxy-1-hydroxypropyl-ThPP + lipoamide <-> S-Succinyldihydrolipoamide + Thiamine diphosphate | cytosol | 1.2.4.2 | RLEG19_RS0112240 | -
2-oxoglutarate dehydrogenase | 2-Oxoglutarate + H+ + Thiamine diphosphate -> 3-Carboxy-1-hydroxypropyl-ThPP + CO2 | cytosol | 1.2.4.2 | RLEG19_RS0112240 | -
Aconitase | Citrate <-> Isocitrate | cytosol | 4.2.1.3 | - | -
aconitase (half-reaction B, Isocitrate hydro-lyase) | cis-Aconitate + H2O <-> Isocitrate | cytosol | 4.2.1.3 | RLEG19_RS0112740 and unknown gene | -
Isocitrate Dehydrogenase (NADP) | Isocitrate + NADP+ -> 2-Oxoglutarate + CO2 + NADPH | cytosol | 1.1.1.42 | - | -
Isocitrate lyase | Isocitrate -> glyoxylate + Succinate | cytosol | 4.1.3.1 | RLEG19_RS0117905 | -
succinate dehydrogenase | FAD + Succinate <-> FADH2 + Fumarate | cytosol | 1.3.5.2 | RLEG19_RS0112290 or (RLEG19_RS0112285 or RLEG19_RS0130160) or (unknown gene and RLEG19_RS0112275 and (RLEG19_RS0112280 or RLEG19_RS0123910)) | -
fumarate reductase | Fumarate + Menaquinol 8 -> Menaquinone 8 + Succinate | cytosol | 1.3.99.1 | (RLEG19_RS0123910 or RLEG19_RS0112280) or ((RLEG19_RS0130160 or RLEG19_RS0112285) and RLEG19_RS0112290 and unknown genes or (RLEG19_RS0112275 and (RLEG19_RS0112280 or RLEG19_RS0123910)) | -
succinate dehydrogenase (irreversible) | Ubiquinone-8 + Succinate -> Fumarate + Ubiquinol-8 | cytosol | 1.3.5.2 | (RLEG19_RS0123910 or RLEG19_RS0112280) or unknown genes and RLEG19_RS0112290 and unknown gene and (RLEG19_RS0112285 or RLEG19_RS0130160)) or (RLEG19_RS0112275 and (RLEG19_RS0123910 or RLEG19_RS0112280)) | -
fumarate reductase | 2-Demethylmenaquinol 8 + Fumarate -> 2-Demethylmenaquinone 8 + Succinate | cytosol | 1.3.99.1 | (RLEG19_RS0112280 or RLEG19_RS0123910) or ((RLEG19_RS0112285 or RLEG19_RS0130160) and unknown gene and RLEG19_RS0112290 and unknown genes or (RLEG19_RS0112275 and (RLEG19_RS0112280 or RLEG19_RS0123910)) | -
succinyl-CoA synthetase (ADP-forming) | ATP + CoA + Succinate <-> ADP + phosphate + Succinyl-CoA | cytosol | 6.2.1.5 | RLEG19_RS0112250 and RLEG19_RS0112245 | -
succinyl-CoA:enzyme N6-(dihydrolipoyl)lysine S-succinyltransferase, irreversible | dihydrolipoamide + Succinyl-CoA -> S-Succinyldihydrolipoamide + CoA | cytosol | - | RLEG19_RS0112230 | -
fumarate reductase | Fumarate + Ubiquinol-8 -> Ubiquinone-8 + Succinate | cytosol | 1.3.99.1 | - | -
Fumarase | Fumarate + H2O <-> L-malate | cytosol | 4.2.1.2 | RLEG19_RS0102730 or RLEG19_RS0102720 | -
Malate Dehydrogenase | L-malate + NAD+ <-> H+ + NADH + Oxaloacetate | cytosol | 1.1.1.299, 1.1.1.37 | RLEG19_RS0128895 or RLEG19_RS0112255 or RLEG19_RS0128205 | -
citrate synthase | Acetyl-CoA + H2O + Oxaloacetate -> Citrate + CoA + H+ | cytosol | 2.3.3.1, 2.3.3.16, 2.3.3.3 | - | -
aconitase (half-reaction A, Citrate hydro-lyase) | Citrate <-> cis-Aconitate + H2O | cytosol | 4.2.1.3 | RLEG19_RS0112740 and unknown gene | -
Oxaloacetate synthase, reversible | Citrate + CoA + H+ <-> Acetyl-CoA + H2O + Oxaloacetate | cytosol | 2.3.3.1, 2.3.3.3, 4.1.3.7 | RLEG19_RS0100245 or RLEG19_RS0101730 | -
phosphoenolpyruvate carboxykinase | ATP + Oxaloacetate <-> ADP + CO2 + Phosphoenolpyruvate | cytosol | 4.1.1.49 | RLEG19_RS0113985 | -
malic enzyme (NAD) | L-malate + NAD+ -> CO2 + NADH + Pyruvate | cytosol | 1.1.1.38 | RLEG19_RS0102595 | -